Flavonoid, isoflavonoid, and polyphenol metabolism in Escherichia coli H736
Subsystem of AGORA2 Escherichia coli H736, a genome-scale metabolic model of Escherichia coli H736, version 2.01. It holds 25 reactions and 21 genes.

- S-Adenosyl-L-methionine + zymosterol ⇌ S-Adenosyl-L-homocysteine + Fecosterol + H+ in the cytosol. S-Adenosyl-L-methionine:zymosterol C-methyltransferase, encoded by ECHG_RS07085 or WP_000816232.1.
- S-Adenosyl-L-methionine + Cycloartenol ⇌ 24-Methylenecycloartanol + S-Adenosyl-L-homocysteine + H+ in the cytosol. S-Adenosyl-L-methionine: Cycloartenol Methyltransferase, encoded by WP_000816232.1 or ECHG_RS07085.
- Protein N6,N6-dimethyl-L-lysine + S-Adenosyl-L-methionine ⇌ Protein N6,N6,N6-trimethyl-L-lysine + S-Adenosyl-L-homocysteine in the cytosol. S-Adenosyl-L-methionine:cytochrome-c-L-lysine N6-methyltransferase, encoded by ECHG_RS10135.
- S-Adenosyl-L-methionine + Calmodulin L-lysine ⇌ S-Adenosyl-L-homocysteine + Calmodulin N6-methyl-L-lysine + H+ in the cytosol. S-Adenosyl-L-methionine:calmodulin-L-lysine N6-methyltransferase, encoded by ECHG_RS10135.
- 16-Methoxy-2,3-dihydro-3-hydroxytabersonine + S-Adenosyl-L-methionine ⇌ S-Adenosyl-L-homocysteine + Deacetoxyvindoline + H+ in the cytosol. S-adenosyl-L-methionine:16-methoxy-2,3-dihydro-3-hydroxytabersonine N-methyltransferase, encoded by WP_000805497.1 or ECHG_RS20535.
- S-Adenosyl-L-methionine + Apigenin ⇌ Acacetin + S-Adenosyl-L-homocysteine + H+ in the cytosol. S-Adenosyl-L-methionine:5,7,4-trihydroxyflavone 4-O-methyltransferase, encoded by WP_000098896.1 or ECHG_RS12910.
- Flavonol 3-O-D-glucoside + Malonyl-CoA ⇌ CoA + Flavonol 3-O-(6-O-malonyl-beta-D-glucoside) in the cytosol. Malonyl-CoA:flavonol-3-O-beta-D-glucoside malonyltransferase, encoded by WP_032161089.1.
- Isotrifoliin + Malonyl-CoA ⇌ CoA + Quercetin 3-O-malonylglucoside in the cytosol. malonyl-CoA:flavonol-3-O-beta-D-glucoside 6-O-malonyltransferase, encoded by WP_032161089.1.
- Caffeoyl-CoA + Pelargonidin 3,5-di-beta-D-glucoside ⇌ CoA + H+ + Pelargonidin 3-glucoside 5-caffeoylglucoside in the cytosol. hydroxycinnamoyl-CoA:anthocyanidin 3,5-diglucoside 5-O-glucoside-6-O-hydroxycinnamoyltransferase, encoded by ECHG_RS02685.
- Caffeoyl-CoA + Delphinidin 3,5-diglucoside ⇌ CoA + Delphinidin 3-glucoside 5-caffoyl-glucoside + H+ in the cytosol. hydroxycinnamoyl-CoA:anthocyanidin 3,5-diglucoside 5-O-glucoside-6-O-hydroxycinnamoyltransferase, encoded by ECHG_RS02685.
- 4-coumaroyl-CoA(4-) + Pelargonidin 3,5-di-beta-D-glucoside ⇌ Pelargonidin 3-O-beta-D-glucoside 5-O-(6-coumaroyl-beta-D-glucoside) + CoA in the cytosol. hydroxycinnamoyl-CoA:anthocyanidin 3,5-diglucoside 5-O-glucoside-6-O-hydroxycinnamoyltransferase, encoded by ECHG_RS02685.
- 4-coumaroyl-CoA(4-) + Delphinidin 3,5-diglucoside ⇌ Delphinidin 3-O-beta-D-glucoside 5-O-(6-coumaroyl-beta-D-glucoside) + CoA in the cytosol. hydroxycinnamoyl-CoA:anthocyanidin 3,5-diglucoside 5-O-glucoside-6-O-hydroxycinnamoyltransferase, encoded by ECHG_RS02685.
- Caffeoyl-CoA + Cyanin ⇌ Cyanidin 3-glucoside 5-caffeoylglucoside + CoA + H+ in the cytosol. hydroxycinnamoyl-CoA:anthocyanidin 3,5-diglucoside 5-O-glucoside-6-O-hydroxycinnamoyltransferase, encoded by ECHG_RS02685.
- 4-coumaroyl-CoA(4-) + Cyanin ⇌ Cyanidin 3-O-beta-D-glucoside 5-O-(6-coumaroyl-beta-D-glucoside) + CoA in the cytosol. hydroxycinnamoyl-CoA:anthocyanidin 3,5-diglucoside 5-O-glucoside-6-O-hydroxycinnamoyltransferase, encoded by ECHG_RS02685.
- Kievitone hydrate ⇌ H2O + Kievitone in the cytosol. Kievitone-hydrate hydro-lyase, encoded by ECHG_RS14750.
- 4-Methylumbelliferyl acetate + H2O ⇌ Acetate + H+ + Hymecromone in the cytosol. 4-Methylumbelliferyl-acetate acylhydrolase, encoded by ECHG_RS18710 or WP_000801813.1.
- anthranilate + Malonyl-CoA ⇌ CoA + N-Malonylanthranilate in the cytosol. Malonyl-CoA:anthranilate N-malonyltransferase, encoded by WP_001186650.1 or ECHG_RS20380.
- NAD+ + (R)-Mandelate ⇌ Benzoylformate + H+ + NADH in the cytosol. (R)-mandelate:NAD+ 2-oxidoreductase, encoded by WP_000799955.1 or ECHG_RS04155.
- O2 + Quercetin ⇌ 2-Protocatechoylphloroglucinolcarboxylate + carbon monoxide in the cytosol. quercetin:oxygen 2,3-oxidoreductase (decyclizing), encoded by WP_000639811.1.
- H2O + NAD+ + (R)-(+)-Citronellal ⇌ Citronellate + 2 H+ + NADH in the cytosol. (R)-(+)-Citronellal:NAD+ Oxidoreductase, encoded by ECHG_RS04155 or WP_000799955.1.
- H2O + NAD+ + (S)-3,7-Dimethyloct-6-enal ⇌ Citronellate + 2 H+ + NADH in the cytosol. (S)-(-)-Citronellal:NAD+ Oxidoreductase, encoded by WP_000799955.1 or ECHG_RS04155.
- NADP+ + Thiomorpholine 3-carboxylate ⇌ 3,4-Dehydrothiomorpholine-3-carboxylate + H+ + NADPH in the cytosol. thiomorpholine-3-carboxylate:NADP+ 5,6-oxidoreductase, encoded by ECHG_RS16455 or WP_001028083.1.
- NAD+ + Thiomorpholine 3-carboxylate ⇌ 3,4-Dehydrothiomorpholine-3-carboxylate + H+ + NADH in the cytosol. thiomorpholine-3-carboxylate:NAD+ 5,6-oxidoreductase, encoded by WP_001028083.1 or ECHG_RS16455.
- Violaxanthin ⇌ Neoxanthin in the cytosol. violaxanthin-neoxanthin isomerase (epoxide-opening), encoded by ECHG_RS17485 or ECHG_RS21220.
- 9-cis-Neoxanthin ⇌ 9-cis-Violaxanthin in the cytosol. violaxanthin-neoxanthin isomerase (epoxide-opening), encoded by ECHG_RS17485 or ECHG_RS21220.